SRR9206036.asm1 (Gibbons-Lab/2021_microbiome_course_data): Fatty Acid Metabolism
Organism: an organism or community that the file does not name
16 reactions and 6 genes.
The model file names no subsystems; reactions are grouped by the subsystem or pathway that their identifiers have in BiGG, VMH, KEGG or MetaCyc, so a group may be only a fragment of its pathway.

1. Fatty acid  CoA ligase  tetradecenoate (FACOAL141), EC 6.2.1.3
   ATP + CoA + Tetradecenoate (n-C14:1) -> AMP + Diphosphate + Tetradecenoyl-CoA (n-C14:1CoA)  (cytosol)
   Genes: k141_12_41 or k141_64_116 or k141_65_73

2. Fatty acid  CoA ligase  pentanoate (FACOAL50i)
   ATP + CoA + Pentanoate -> AMP + Diphosphate + Pentanoyl-CoA  (cytosol)
   Genes: k141_65_73

3. Fatty acid  CoA ligase  hexanoate (FACOAL60i)
   ATP + CoA + Hexanoate (n-C6:0) -> AMP + Hexanoyl-CoA (n-C6:0CoA) + Diphosphate  (cytosol)
   Genes: k141_65_73

4. Malonyl-CoA Decarboxylase cytoplasmic (MCD), EC 4.1.1.9
   H+ + Malonyl CoA -> Acetyl-CoA + CO2  (cytosol)
   Genes: k141_46_104

5. Fatty acid synthase  n C80   lumped reaction (FAS80_L), EC 2.3.1.85
   Acetyl-CoA + 8 H+ + 3 Malonyl CoA + 6 NADPH -> 3 CO2 + 4 CoA + 2 H2O + 6 NADP+ + Octanoate (n-C8:0)  (cytosol)
   Genes: k141_54_57

6. Fatty acid synthase  n C100 (FAS100), EC 2.3.1.85
   3 H+ + Malonyl CoA + 2 NADPH + Octanoate (n-C8:0) -> CO2 + CoA + Decanoate (n-C10:0) + H2O + 2 NADP+  (cytosol)
   Genes: k141_54_57

7. Fatty acid synthase  n C120 (FAS120), EC 2.3.1.85
   Decanoate (n-C10:0) + 3 H+ + Malonyl CoA + 2 NADPH -> CO2 + CoA + Dodecanoate (n-C12:0) + H2O + 2 NADP+  (cytosol)
   Genes: k141_54_57

8. Fatty acid synthase  n C140 (FAS140), EC 2.3.1.85
   Dodecanoate (n-C12:0) + 3 H+ + Malonyl CoA + 2 NADPH -> CO2 + CoA + H2O + 2 NADP+ + Tetradecanoate (n-C14:0)  (cytosol)
   Genes: k141_3_32 or k141_54_57

9. Fatty acid oxidation (tetradecanoate) (FAO1)
   ATP + 7 CoA + 6 FAD + 6 H2O + 6 NAD+ + Tetradecanoate (n-C14:0) -> 7 Acetyl-CoA + AMP + 6 FADH2 + 6 H+ + 6 NADH + Diphosphate  (cytosol)

10. Fatty acid synthase  n C160 (FAS160), EC 2.3.1.85
   3 H+ + Malonyl CoA + 2 NADPH + Tetradecanoate (n-C14:0) -> CO2 + CoA + H2O + Hexadecanoate (n-C16:0) + 2 NADP+  (cytosol)
   Genes: k141_54_57

11. Fatty acid synthase  n C180 (FAS180), EC 2.3.1.85
   3 H+ + Hexadecanoate (n-C16:0) + Malonyl CoA + 2 NADPH -> CO2 + CoA + H2O + 2 NADP+ + Octadecanoate (n-C18:0)  (cytosol)
   Genes: k141_54_57

12. Fatty acid oxidation (octadecanoate) (FAO3)
   ATP + 9 CoA + 8 FAD + 8 H2O + 8 NAD+ + Octadecanoate (n-C18:0) -> 9 Acetyl-CoA + AMP + 8 FADH2 + 8 H+ + 8 NADH + Diphosphate  (cytosol)

13. Fatty acid synthase  n C181 (FAS181)
   4 H+ + Hexadecanoate (n-C16:0) + Malonyl CoA + 3 NADPH + O2 -> CO2 + CoA + 3 H2O + 3 NADP+ + Octadecenoate (n-C18:1)  (cytosol)
   Genes: k141_54_57

14. Fatty acid synthase  n C161 (FAS161)
   4 H+ + Malonyl CoA + 3 NADPH + O2 + Tetradecanoate (n-C14:0) -> CO2 + CoA + 3 H2O + Hexadecenoate (n-C16:1) + 3 NADP+  (cytosol)
   Genes: k141_54_57

15. FAO11
   ATP + 8 CoA + 6 FAD + 7 H2O + Hexadecenoate (n-C16:1) + 7 NAD+ -> 8 Acetyl-CoA + AMP + 6 FADH2 + 7 H+ + 7 NADH + Diphosphate  (cytosol)

16. Long-Chain-Fatty-Acid Coenzyme A Ligase (HMR_0188)
   ATP + CoA + Dodecanoate (n-C12:0) -> AMP + Dodecanoyl-CoA (n-C12:0CoA) + Diphosphate  (cytosol)
   Genes: k141_12_41 or k141_64_116 or k141_65_73